N10-formyl-tetrahydrofolate biosynthesis in Nostoc punctiforme
Subsystem of Nostoc-punctiforme (paromita98/RECONSTRUCTION-OF-GENOME-SCALE-METABOLIC-MODEL), a genome-scale metabolic model of Nostoc punctiforme. It holds 12 reactions and 3 genes.

reaction | equation | compartment | EC | gene rule | PMID
5-Methyltetrahydrofolate:L-homocysteine S-methyltransferase | Homocysteine + 5-Methyltetrahydrofolate -> L-Methionine + Tetrahydrofolate | cytosol | 2.1.1.13 | NC_010628_1_99053_102535 | -
5,6,7,8-Tetrahydrofolate:NAD+ oxidoreductase | NAD + Tetrahydrofolate <-> H+ + NADH + Dihydrofolate | cytosol | 1.5.1.3, 1.5.1.4 | - | -
5,6,7,8-Tetrahydrofolate:NADP+ oxidoreductase | NADP + Tetrahydrofolate <-> H+ + NADPH + Dihydrofolate | cytosol | 1.5.1.3, 1.5.1.4 | - | -
Dihydrofolate:NAD+ oxidoreductase | NAD + Dihydrofolate <-> H+ + NADH + Folate | cytosol | 1.5.1.3, 1.5.1.4 | - | -
Dihydrofolate:NADP+ oxidoreductase | H+ + NADPH + Folate -> NADP + Dihydrofolate | cytosol | 1.5.1.3, 1.5.1.4 | - | -
5,6,7,8-tetrahydrofolate:NADP+ oxidoreductase | 2 H+ + 2 NADPH + Folate -> 2 NADP + Tetrahydrofolate | cytosol | 1.5.1.3, 1.5.1.4 | - | -
5,10-Methylenetetrahydrofolate:glycine hydroxymethyltransferase | H2O + Glycine + 5-10-Methylenetetrahydrofolate <-> L-Serine + Tetrahydrofolate | cytosol | 2.1.2.1 | NC_010628_1_6385449_6386729 | -
5,10-methylenetetrahydromethanopterin:glycine hydroxymethyltransferase | L-Serine + H4MPT -> H2O + Glycine + 5,10-Methylenetetrahydromethanopterin | cytosol | 2.1.2.1 | NC_010628_1_6385449_6386729 | - Closed in the default model.
5,6,7,8-Tetrahydrofolate:NAD+ oxidoreductase | 2 H+ + 2 NADH + Folate -> 2 NAD + Tetrahydrofolate | cytosol | 1.5.1.3, 1.5.1.4 | - | -
5,10-methylenetetrahydrofolate:NADP+ oxidoreductase | NADP + 5-10-Methylenetetrahydrofolate <-> NADPH + 5-10-Methenyltetrahydrofolate | cytosol | 1.5.1.5 | NC_010628_1_4753474_4754331 | -
5,10-Methenyltetrahydrofolate 5-hydrolase(decyclizing) | H2O + 5-10-Methenyltetrahydrofolate <-> H+ + 10-Formyltetrahydrofolate | cytosol | 3.5.4.9 | NC_010628_1_4753474_4754331 | -
5-methyltetrahydropteroyltri-L-glutamate:L-selenohomocysteine Se-methyltransferase | 5-Methyltetrahydropteroyltri-L-glutamate + Selenohomocysteine <-> Tetrahydropteroyltri-L-glutamate + Selenomethionine | cytosol | 2.1.1.13 | NC_010628_1_99053_102535 | -

Genes: NC_010628_1_6385449_6386729, NC_010628_1_99053_102535, NC_010628_1_4753474_4754331